Ralstonia solanacearum (kerima01/FluxAnalysis_Ralstonia): Entner Doudoroff pathway
Organism: Ralstonia solanacearum
4 reactions and 4 genes.

1. Glucose 1 dehydrogenase (G1DH)
   NADP+ + D_Glucose ⇌ proton H + D Glucono 1 5 lactone + Nicotinamide adenine dinucleotide phosphate reduced  (cytoplasm)
   Genes: RSc0215

2. gluconolactonase cytoplasm (GLTN2c)
   H2O + D Glucono 1 5 lactone → proton H + D_Gluconate  (cytoplasm)
   Genes: s0054

3. 6 phosphogluconate dehydratase (EDD), EC 4.2.1.12
   6 Phospho D gluconate → H2O + 2 Dehydro 3 deoxy D gluconate 6 phosphate  (cytoplasm)
   Genes: RSp1560

4. 2 dehydro 3 deoxy phosphogluconate aldolase (EDA), EC 4.1.2.14, 4.1.2.55
   2 Dehydro 3 deoxy D gluconate 6 phosphate ⇌ Pyruvate + Glyceraldehyde 3 phosphate  (cytoplasm)
   Genes: RSp1190

Genes: s0054, RSc0215, RSp1560, RSp1190